all_models_refined (auz107/DS_Lab): Alanine Metabolism
Organism: Helicobacter pylori
3 reactions and 3 genes.

1. L-alanine dehydrogenase (ALAD_L), EC 1.4.1.1
   L-Alanine + H2O + Nicotinamide adenine dinucleotide -> H+ + Nicotinamide adenine dinucleotide - reduced + Ammonium + Pyruvate  (cytosol)
   Genes: HP1398

2. alanine racemase (ALAR), EC 5.1.1.1
   L-Alanine <-> D-Alanine  (cytosol)
   Genes: HP0941

3. D-Amino acid dehydrogenase (DAAD), EC 1.4.99.1
   D-Alanine + Flavin adenine dinucleotide oxidized + H2O -> Flavin adenine dinucleotide reduced + Ammonium + Pyruvate  (cytosol)
   Genes: HP0943